filtered-Reactions.tbl (DriesClose/Validation-PaRMMoSaHN): gluconeogenesis III
Organism: an organism or community that the file does not name
19 reactions and 12 genes.

reaction | equation | compartment | EC | gene rule | PMID
Pyruvate:carbon-dioxide ligase (ADP-forming) | Pyruvate + ATP + H2CO3 => Phosphate + H+ + ADP + Oxaloacetate | cytosol | 6.4.1.1 | KDHFCO_03370 | -
2-phospho-D-glycerate hydro-lyase (phosphoenolpyruvate-forming) | 2-Phospho-D-glycerate <=> H2O + Phosphoenolpyruvate | cytosol | 4.2.1.11 | KDHFCO_01500 or KDHFCO_01505 or KDHFCO_03280 | -
D-Fructose-1,6-bisphosphate 1-phosphohydrolase | H2O + D-fructose-1,6-bisphosphate => Phosphate + D-fructose-6-phosphate | cytosol | 3.1.3.11 | KDHFCO_01395 | -
D-glucose-6-phosphate aldose-ketose-isomerase | D-glucose-6-phosphate <=> D-fructose-6-phosphate | cytosol | 5.3.1.9 | KDHFCO_12730 | -
beta-D-Glucose 6-phosphate ketol-isomerase | beta-D-Glucose 6-phosphate <=> D-fructose-6-phosphate | cytosol | 5.3.1.9 | KDHFCO_12730 | -
D-fructose-1,6-bisphosphate D-glyceraldehyde-3-phosphate-lyase (glycerone-phosphate-forming) | D-fructose-1,6-bisphosphate <=> Glycerone-phosphate + Glyceraldehyde3-phosphate | cytosol | 4.1.2.13, 4.1.2.7 | KDHFCO_11230 | -
D-glyceraldehyde-3-phosphate aldose-ketose-isomerase | Glyceraldehyde3-phosphate <=> Glycerone-phosphate | cytosol | 5.3.1.1 | KDHFCO_07435 | -
Sedoheptulose 1,7-bisphosphate D-glyceraldehyde-3-phosphate-lyase | Sedoheptulose 1,7-bisphosphate <=> Glycerone-phosphate + D-Erythrose4-phosphate | cytosol | 4.1.2.13, 4.1.2.7 | KDHFCO_11230 | -
D-Fructose 1-phosphate D-glyceraldehyde-3-phosphate-lyase | D-fructose-1-phosphate <=> Glycerone-phosphate + D-Glyceraldehyde | cytosol | 4.1.2.13, 4.1.2.7 | KDHFCO_11230 | -
beta-D-fructose-1,6-bisphosphate D-glyceraldehyde-3-phosphate-lyase (glycerone-phosphate-forming) | 1,6-di-O-phosphonato-beta-D-fructofuranose <=> Glycerone-phosphate + Glyceraldehyde3-phosphate | cytosol | 4.1.2.13, 4.1.2.7 | KDHFCO_11230 | -
D-Glyceraldehyde-3-phosphate:NAD+ oxidoreductase(phosphorylating) | Phosphate + NAD + Glyceraldehyde3-phosphate <=> H+ + NADH + 1,3-Bisphospho-D-glycerate | cytosol | 1.2.1.12 | KDHFCO_02840 or KDHFCO_13210 | -
ATP:3-phospho-D-glycerate 1-phosphotransferase | ATP + 3-Phosphoglycerate <=> ADP + 1,3-Bisphospho-D-glycerate | cytosol | 2.7.2.3 | KDHFCO_01325 | -
2,3-bisphospho-D-glycerate 2-phosphohydrolase | H2O + DPG => Phosphate + 2 H+ + 3-Phosphoglycerate | cytosol | 5.4.2.11, 3.1.3.13 | KDHFCO_01880 | -
2-Phospho-D-glycerate 2,3-phosphomutase | 2-Phospho-D-glycerate <=> 3-Phosphoglycerate | cytosol | 5.4.2.11, 3.1.3.13 | KDHFCO_01880 | -
alpha-D-Glucose 6-phosphate ketol-isomerase | D-glucose-6-phosphate <=> beta-D-Glucose 6-phosphate | cytosol | 5.3.1.9 | KDHFCO_12730 | -
3-Phospho-D-erythronate hydro-lyase | 3-Phospho-D-erythronate <=> H2O + Phosphoenol-4-deoxy-3-tetrulosonate | cytosol | 4.2.1.11 | KDHFCO_01500 or KDHFCO_01505 or KDHFCO_03280 | -
alpha-D-Glucose 6-phosphate ketol-isomerase | 6-O-phosphonato-alpha-D-glucopyranose <=> 6-O-phosphonato-beta-D-fructofuranose | cytosol | 5.3.1.9 | KDHFCO_12730 | -
beta-D-Fructose 1,6-bisphosphate 1-phosphohydrolase | H2O + 1,6-di-O-phosphonato-beta-D-fructofuranose => Phosphate + 6-O-phosphonato-beta-D-fructofuranose | cytosol | 3.1.3.11 | KDHFCO_01395 | -
Fructose-bisphosphatase | H2O + 1,6-di-O-phosphonato-beta-D-fructofuranose => Phosphate + D-fructose-6-phosphate | cytosol | 3.1.3.11 | KDHFCO_01395 | -